Helicobacter_pylori_oki673_SEED_model (emmamglass/reconstructor): Riboflavin metabolism
Organism: Helicobacter pylori oki673
8 reactions and 6 genes.
The model file names no subsystems; reactions are grouped by the subsystem or pathway that their identifiers have in BiGG, VMH, KEGG or MetaCyc, so a group may be only a fragment of its pathway.

reaction | equation | compartment | EC | gene rule | PMID
rxn05040_c0: D ribulose 5 phosphate formate lyase L 3 4 dihydroxybutan 2 one 4 phosphate forming | D-Ribulose5-phosphate => Formate + H+ + 3-4-dihydroxy-2-butanone4-phosphate | cytosol_0 | 4.1.99.12 | (fig|1382925.3.peg.839 or fig|1382925.3.peg.836) and fig|1382925.3.peg.839 | -
rxn03080_c0: 5 amino 6 D ribitylaminouracil butanedionetransferase | 4--1-D-Ribitylamino-5-aminouracil + 3-4-dihydroxy-2-butanone4-phosphate <=> 2 H2O + Phosphate + H+ + 6-7-Dimethyl-8--1-D-ribityllumazine | cytosol_0 | 2.5.1.78 | fig|1382925.3.peg.1623 | -
rxn00048_c0: 6 7 Dimethyl 8 1 D ribityllumazine 6 7 dimethyl 8 1 D ribityllumazine 2 3 butanediyltransferase | H+ + 2 6-7-Dimethyl-8--1-D-ribityllumazine => Riboflavin + 4--1-D-Ribitylamino-5-aminouracil | cytosol_0 | 2.5.1.9 | fig|1382925.3.peg.15 | -
rxn00392_c0: ATP:riboflavin 5'-phosphotransferase | ATP + Riboflavin <=> ADP + FMN + H+ | cytosol_0 | 2.7.1.26 | fig|1382925.3.peg.383 and fig|1382925.3.peg.383 | -
rxn00122_c0: ATP:FMN adenylyltransferase | ATP + FMN => PPi + FAD | cytosol_0 | 2.7.7.2 | fig|1382925.3.peg.383 and fig|1382925.3.peg.383 | -
rxn00300_c0: GTP 7 8 8 9 dihydrolase diphosphate forming | 3 H2O + GTP => PPi + Formate + 3 H+ + 2,5-Diamino-6-(5'-phosphoribosylamino)-4-pyrimidineone | cytosol_0 | 3.5.4.25 | fig|1382925.3.peg.839 or fig|1382925.3.peg.836 | -
rxn02475_c0: 2 5 Diamino 6 hydroxy 4 5 phosphoribosylamino pyrimidine 2 aminohydrolase | H2O + H+ + 2,5-Diamino-6-(5'-phosphoribosylamino)-4-pyrimidineone => NH3 + 5-Amino-6--5-phosphoribosylaminouracil | cytosol_0 | 3.5.4.26 | fig|1382925.3.peg.1527 and fig|1382925.3.peg.1527 | -
rxn02474_c0: 5-amino-6-(5-phosphoribitylamino)uracil:NADP+ 1'-oxidoreductase | NADP + 5-Amino-6--5-phosphoribitylaminouracil <=> NADPH + H+ + 5-Amino-6--5-phosphoribosylaminouracil | cytosol_0 | 1.1.1.193 | fig|1382925.3.peg.1527 or fig|1382925.3.peg.1527 | -

Genes: fig|1382925.3.peg.839, fig|1382925.3.peg.836, fig|1382925.3.peg.383, fig|1382925.3.peg.1623, fig|1382925.3.peg.15, fig|1382925.3.peg.1527